Streptomycin biosynthesis in Streptosporangium roseum (strain ATCC 12428 / DSM 43021 / JCM 3005 / NI 9100)
Subsystem of Path2Models BMID000000141886, a genome-scale metabolic model of Streptosporangium roseum (strain ATCC 12428 / DSM 43021 / JCM 3005 / NI 9100). It holds 20 reactions and 35 genes.
The model assigns no subsystems; reactions are grouped by the KEGG pathway of their KEGG reaction, so a group may be only a fragment of its pathway. Arrows are two-way because the pipeline did not curate directions.

1. ATP:D-glucose 6-phosphotransferase, EC 2.7.1.1, 2.7.1.2
   H(+) + beta-D-glucose 6-phosphate(2-) + ADP <-> ATP + D-glucopyranose  (intracellular)
   Genes: Sros_2476 or Sros_2701 or Sros_3372 or Sros_4996 or Sros_7038 or Sros_8557
   KEGG R00299

2. 1D-myo-inositol-3-phosphate lyase (isomerizing), EC 5.5.1.4
   beta-D-glucose 6-phosphate(2-) <-> 1D-myo-inositol 3-phosphate(2-)  (intracellular)
   Genes: Sros_9365 or MetaCyc_GI0V_9453_MONOMER
   KEGG R07324

3. 1D-myo-Inositol 3-phosphate phosphohydrolase, EC 3.1.3.25
   H2O + 1D-myo-inositol 3-phosphate(2-) <-> myo-inositol + phosphate  (intracellular)
   Genes: Sros_2977 or Sros_5572 or Sros_6775 or MetaCyc_GI0V_877_MONOMER or MetaCyc_GI0V_3000_MONOMER or MetaCyc_GI0V_5244_MONOMER or MetaCyc_GI0V_5602_MONOMER or MetaCyc_GI0V_8674_MONOMER
   KEGG R01187

4. myo-Inositol:NAD+ 2-oxidoreductase, EC 1.1.1.18
   H(+) + NADH(2-) + 2,4,6/3,5-pentahydroxycyclohexanone <-> myo-inositol + NAD(+)  (intracellular)
   Genes: Sros_5561 or Sros_8496
   KEGG R01183

5. dTDP-6-deoxy-L-talose:NADP+ 4-oxidoreductase, EC 1.1.1.133, 1.1.1.134
   H(+) + dTDP-4-dehydro-6-deoxy-L-mannose(2-) + NADPH <-> NADP(+) + dTDP-6-deoxy-beta-L-mannose  (intracellular)
   Genes: Sros_0633 or Sros_9208 or MetaCyc_GI0V_640_MONOMER
   KEGG R02776, R02777

6. R05516
   dTDP-6-deoxy-beta-L-mannose <-> dTDP-L-dihydrostreptose(2-)  (intracellular)
   KEGG R05516

7. dTDP-L-dihydrostreptose:streptidine-6-phosphate dihydrostreptosyltransferase, EC 2.4.2.27
   H(+) + dTDP + O-(1->4)-alpha-L-dihydrostreptosylstreptidine 6-phosphate zwitterion <-> streptidine 6-phosphate + dTDP-L-dihydrostreptose(2-)  (intracellular)
   KEGG R04222

8. R05547
   1D-3-amino-1-guanidino-1,3-dideoxy-scyllo-inositol 6-phosphate + L-argininium(1+) <-> L-ornithinium(1+) + streptidine 6-phosphate  (intracellular)
   KEGG R05547

9. L-Arginine:1-amino-1-deoxy-scyllo-inositol-4-phosphate amindinotransferase, EC 2.1.4.2
   L-ornithinium(1+) + 1-guanidino-1-deoxy-scyllo-inositol 4-phosphate(1-) <-> 1-ammonio-1-deoxy-scyllo-inositol 4-phosphate(1-) + L-argininium(1+)  (intracellular)
   KEGG R03477

10. ATP:1-amino-1-deoxy-scyllo-inositol 4-phosphotransferase, EC 2.7.1.65
   H(+) + 1-ammonio-1-deoxy-scyllo-inositol 4-phosphate(1-) + ADP <-> 1-ammonio-1-deoxy-scyllo-inositol + ATP  (intracellular)
   KEGG R03384

11. dTDP-4-dehydro-6-deoxy-D-glucose 3,5-epimerase, EC 5.1.3.13
   dTDP-4-dehydro-6-deoxy-L-mannose(2-) <-> dTDP-4-dehydro-6-deoxy-alpha-D-glucose  (intracellular)
   Genes: Sros_0634 or Sros_0651 or MetaCyc_GI0V_641_MONOMER or MetaCyc_GI0V_658_MONOMER
   KEGG R06514

12. dTDPglucose 4,6-hydro-lyase, EC 4.2.1.46
   H2O + dTDP-4-dehydro-6-deoxy-alpha-D-glucose <-> dTDP-alpha-D-glucose  (intracellular)
   Genes: Sros_0632 or Sros_2462 or Sros_6490 or MetaCyc_GI0V_639_MONOMER or MetaCyc_GI0V_6535_MONOMER
   KEGG R06513

13. dTTP:alpha-D-glucose-1-phosphate thymidylyltransferase, EC 2.7.7.24, 2.7.7.33
   H(+) + diphosphate(3-) + dTDP-alpha-D-glucose <-> H(+) + dTTP(3-) + alpha-D-glucose 1-phosphate(2-)  (intracellular)
   Genes: Sros_0631 or Sros_6491 or MetaCyc_GI0V_638_MONOMER
   KEGG R02328

14. alpha-D-Glucose 1-phosphate 1,6-phosphomutase, EC 5.4.2.2, 5.4.2.5
   beta-D-glucose 6-phosphate(2-) <-> alpha-D-glucose 1-phosphate(2-)  (intracellular)
   Genes: Sros_5639
   KEGG R08639

15. ATP:1D-1-guanidino-3-amino-1,3-dideoxy-scyllo-inositol 6-phosphotransferase, EC 2.7.1.-
   H(+) + 1D-3-amino-1-guanidino-1,3-dideoxy-scyllo-inositol 6-phosphate + ADP <-> ATP + 1D-3-ammmonio-1-guanidiniumyl-1,3-dideoxy-scyllo-inositol(2+)  (intracellular)
   KEGG R08844

16. 1D-1-Guanidino-3-amino-1,3-dideoxy-scyllo-inositol:pyruvate aminotransferase, EC 2.6.1.56
   pyruvate + 1D-3-ammmonio-1-guanidiniumyl-1,3-dideoxy-scyllo-inositol(2+) <-> L-alanine zwitterion + 1D-1-guanidiniumyl-1-deoxy-3-dehydro-scyllo-inositol(1+)  (intracellular)
   KEGG R03502

17. R08843
   2 H(+) + 1D-1-guanidiniumyl-1-deoxy-3-dehydro-scyllo-inositol(1+) <-> 1-guanidiniumyl-1-deoxy-scyllo-inositol(1+)  (intracellular)
   KEGG R08843

18. 1-Guanidino-1-deoxy-scyllo-inositol-4-phosphate 4-phosphohydrolase, EC 3.1.3.40
   H2O + 1-guanidino-1-deoxy-scyllo-inositol 4-phosphate(1-) <-> 1-guanidiniumyl-1-deoxy-scyllo-inositol(1+) + phosphate  (intracellular)
   KEGG R03496

19. ATP:streptomycin 6-phosphotransferase, EC 2.7.1.72
   H(+) + streptomycin 6-phosphate(1+) + ADP <-> streptomycin(3+) + ATP  (intracellular)
   Genes: MetaCyc_GI0V_5408_MONOMER
   KEGG R02225

20. Streptomycin-6-phosphate phosphohydrolase, EC 3.1.3.39
   H2O + streptomycin 6-phosphate(1+) <-> streptomycin(3+) + phosphate  (intracellular)
   KEGG R02228